Transport, periplasmatic in Escherichia coli 99 0678 (part 3 of 5)
Subsystem of AGORA2 Escherichia coli 99 0678, a genome-scale metabolic model of Escherichia coli 99 0678, version 2.01. It holds 1137 reactions.

447. beta-glucuronidase reaction product export Dihydroxyvoriconazole, periplasmatic
   Dihydroxyvoriconazole [cytosol] -> Dihydroxyvoriconazole [periplasm]

448. Dihydroxyvoriconazole diffusion extracellular to periplasm
   Dihydroxyvoriconazole [extracellular space] <-> Dihydroxyvoriconazole [periplasm]

449. 2-deoxy-D-ribose diffusion extracellular to periplasm
   2-deoxy-D-ribose [extracellular space] <-> 2-deoxy-D-ribose [periplasm]

450. Deoxyribose transport via ABC system, periplasmatic
   ATP [cytosol] + 2-deoxy-D-ribose [periplasm] + H2O [cytosol] -> ADP [cytosol] + 2-deoxy-D-ribose [cytosol] + H+ [cytosol] + phosphate [cytosol]

451. Deoxyuridine diffusion extracellular to periplasm
   Deoxyuridine [extracellular space] <-> Deoxyuridine [periplasm]

452. deoxyuridine transport in via proton symport, periplasmatic
   Deoxyuridine [periplasm] + H+ [periplasm] -> Deoxyuridine [cytosol] + H+ [cytosol]

453. Dextrorphan O-Glucuronide diffusion extracellular to periplasm
   Dextrorphan O-Glucuronide [extracellular space] <-> Dextrorphan O-Glucuronide [periplasm]

454. Glucuronate transport in via proton symport Dextrorphan O-Glucuronide, periplasmatic
   Dextrorphan O-Glucuronide [periplasm] + H+ [periplasm] -> Dextrorphan O-Glucuronide [cytosol] + H+ [cytosol]

455. beta-glucuronidase reaction product export Dextrorphan, periplasmatic
   Dextrorphan [cytosol] -> Dextrorphan [periplasm]

456. Dextrorphan diffusion extracellular to periplasm
   Dextrorphan [extracellular space] <-> Dextrorphan [periplasm]

457. Efavirenz Glucuronide diffusion extracellular to periplasm
   Efavirenz Glucuronide [extracellular space] <-> Efavirenz Glucuronide [periplasm]

458. Glucuronate transport in via proton symport Efavirenz Glucuronide, periplasmatic
   Efavirenz Glucuronide [periplasm] + H+ [periplasm] -> Efavirenz Glucuronide [cytosol] + H+ [cytosol]

459. beta-glucuronidase reaction product export Efavirenz, periplasmatic
   Efavirenz [cytosol] -> Efavirenz [periplasm]

460. Efavirenz diffusion extracellular to periplasm
   Efavirenz [extracellular space] <-> Efavirenz [periplasm]

461. Eltrombopag Glucuronide (M2) diffusion extracellular to periplasm
   Eltrombopag Glucuronide (M2) [extracellular space] <-> Eltrombopag Glucuronide (M2) [periplasm]

462. Glucuronate transport in via proton symport Eltrombopag Glucuronide (M2), periplasmatic
   Eltrombopag Glucuronide (M2) [periplasm] + H+ [periplasm] -> Eltrombopag Glucuronide (M2) [cytosol] + H+ [cytosol]

463. Eltrombopag M3 (Glucuronide Conjugate) diffusion extracellular to periplasm
   Eltrombopag M3 (Glucuronide Conjugate) [extracellular space] <-> Eltrombopag M3 (Glucuronide Conjugate) [periplasm]

464. Glucuronate transport in via proton symport Eltrombopag M3 (Glucuronide Conjugate), periplasmatic
   Eltrombopag M3 (Glucuronide Conjugate) [periplasm] + H+ [periplasm] -> Eltrombopag M3 (Glucuronide Conjugate) [cytosol] + H+ [cytosol]

465. Eltrombopag M4 (Glucuronide Conjugate) diffusion extracellular to periplasm
   Eltrombopag M4 (Glucuronide Conjugate) [extracellular space] <-> Eltrombopag M4 (Glucuronide Conjugate) [periplasm]

466. Glucuronate transport in via proton symport Eltrombopag M4 (Glucuronide Conjugate), periplasmatic
   Eltrombopag M4 (Glucuronide Conjugate) [periplasm] + H+ [periplasm] -> Eltrombopag M4 (Glucuronide Conjugate) [cytosol] + H+ [cytosol]

467. beta-glucuronidase reaction product export Eltrombopag, periplasmatic
   Eltrombopag [cytosol] -> Eltrombopag [periplasm]

468. Eltrombopag diffusion extracellular to periplasm
   Eltrombopag [extracellular space] <-> Eltrombopag [periplasm]

469. 17beta-estradiol 3-glucosiduronic acid diffusion extracellular to periplasm
   17beta-estradiol 3-glucosiduronic acid [extracellular space] <-> 17beta-estradiol 3-glucosiduronic acid [periplasm]

470. Glucuronate transport in via proton symport estradiol-17-glucuronide, periplasmatic
   17beta-estradiol 3-glucosiduronic acid [periplasm] + H+ [periplasm] -> 17beta-estradiol 3-glucosiduronic acid [cytosol] + H+ [cytosol]

471. beta-glucuronidase reaction product export estradiol, periplasmatic
   Estradiol c [cytosol] -> Estradiol c [periplasm]

472. estradiol diffusion extracellular to periplasm
   Estradiol c [extracellular space] <-> Estradiol c [periplasm]

473. 16-Glucuronide-estriol diffusion extracellular to periplasm
   16-Glucuronide-estriol [extracellular space] <-> 16-Glucuronide-estriol [periplasm]

474. Glucuronate transport in via proton symport estriol-16-glucuronide, periplasmatic
   16-Glucuronide-estriol [periplasm] + H+ [periplasm] -> 16-Glucuronide-estriol [cytosol] + H+ [cytosol]

475. beta-glucuronidase reaction product export estriol, periplasmatic
   Estriol c [cytosol] -> Estriol c [periplasm]

476. estriol diffusion extracellular to periplasm
   Estriol c [extracellular space] <-> Estriol c [periplasm]

477. estrone 3-glucosiduronic acid diffusion extracellular to periplasm
   estrone 3-glucosiduronic acid [extracellular space] <-> estrone 3-glucosiduronic acid [periplasm]

478. Glucuronate transport in via proton symport Estrone-3-glucuronide, periplasmatic
   estrone 3-glucosiduronic acid [periplasm] + H+ [periplasm] -> estrone 3-glucosiduronic acid [cytosol] + H+ [cytosol]

479. estrone diffusion extracellular to periplasm
   Estrone cytosol [extracellular space] <-> Estrone cytosol [periplasm]

480. beta-glucuronidase reaction product export estrone, periplasmatic
   Estrone cytosol [cytosol] -> Estrone cytosol [periplasm]

481. etha[c] diffusion extracellular to periplasm
   Ethanolamine [extracellular space] <-> Ethanolamine [periplasm]

482. Ethanolamine transport in via proton symport, periplasmatic
   Ethanolamine [periplasm] + H+ [periplasm] -> Ethanolamine [cytosol] + H+ [cytosol]

483. ethanesulfonate diffusion extracellular to periplasm
   ethanesulfonate [extracellular space] <-> ethanesulfonate [periplasm]

484. ethanesulfonate transport via ABC system, periplasmatic
   ATP [cytosol] + ethanesulfonate [periplasm] + H2O [cytosol] -> ADP [cytosol] + ethanesulfonate [cytosol] + H+ [cytosol] + phosphate [cytosol]

485. ethanol diffusion extracellular to periplasm
   Ethanol [extracellular space] <-> Ethanol [periplasm]

486. ethanol reversible transport via proton symport, periplasmatic
   Ethanol [periplasm] + H+ [periplasm] <-> Ethanol [cytosol] + H+ [cytosol]

487. Ezetimibe Glucuronide diffusion extracellular to periplasm
   Ezetimibe Glucuronide [extracellular space] <-> Ezetimibe Glucuronide [periplasm]

488. Glucuronate transport in via proton symport Ezetimibe Glucuronide, periplasmatic
   Ezetimibe Glucuronide [periplasm] + H+ [periplasm] -> Ezetimibe Glucuronide [cytosol] + H+ [cytosol]

489. beta-glucuronidase reaction product export Ezetimibe, periplasmatic
   Ezetimibe [cytosol] -> Ezetimibe [periplasm]

490. Ezetimibe diffusion extracellular to periplasm
   Ezetimibe [extracellular space] <-> Ezetimibe [periplasm]

491. formaldehyde diffusion extracellular to periplasm
   formaldehyde [extracellular space] <-> formaldehyde [periplasm]

492. Free Diffusion, periplasmatic
   formaldehyde [periplasm] <-> formaldehyde [cytosol]

493. 5-Fluorocytosine diffusion extracellular to periplasm
   5-Fluorocytosine [extracellular space] <-> 5-Fluorocytosine [periplasm]

494. 5-fluorocytosine transport via Faciliated Diffusion, periplasmatic
   5-Fluorocytosine [periplasm] <-> 5-Fluorocytosine [cytosol]

495. Fe2+ diffusion extracellular to periplasm
   Fe2+ [extracellular space] <-> Fe2+ [periplasm]

496. iron (II) transport via ABC system, periplasmatic
   ATP [cytosol] + Fe2+ [periplasm] + H2O [cytosol] -> ADP [cytosol] + Fe2+ [cytosol] + H+ [cytosol] + phosphate [cytosol]

497. Fe3+ diffusion extracellular to periplasm
   Fe3+ [extracellular space] <-> Fe3+ [periplasm]

498. iron (III) transport via ABC system, periplasmatic, EC 3.6.3.30
   ATP [cytosol] + Fe3+ [periplasm] + H2O [cytosol] -> ADP [cytosol] + Fe3+ [cytosol] + H+ [cytosol] + phosphate [cytosol]

499. iron III transport, periplasmatic
   Fe3+ [periplasm] -> Fe3+ [cytosol]

500. Ferrichrome diffusion extracellular to periplasm
   Ferrichrome [extracellular space] <-> Ferrichrome [periplasm]

501. Ferrichrome transport via ABC module, periplasmatic, EC 3.6.3.34
   ATP [cytosol] + Ferrichrome [periplasm] + H2O [cytosol] -> ADP [cytosol] + Ferrichrome [cytosol] + H+ [cytosol] + phosphate [cytosol]

502. Folate secretion, periplasmatic
   Folate [cytosol] -> Folate [periplasm]

503. Folate diffusion extracellular to periplasm
   Folate [extracellular space] <-> Folate [periplasm]

504. Formate diffusion extracellular to periplasm
   Formate [extracellular space] <-> Formate [periplasm]

505. formate transport in via proton symport, periplasmatic
   Formate [periplasm] + H+ [periplasm] <-> Formate [cytosol] + H+ [cytosol]

506. D-Fructuronate diffusion extracellular to periplasm
   D-Fructuronate [extracellular space] <-> D-Fructuronate [periplasm]

507. D-fructuronate transport via proton symport, reversible, periplasmatic
   D-Fructuronate [periplasm] + H+ [periplasm] <-> D-Fructuronate [cytosol] + H+ [cytosol]

508. D-Fructose diffusion extracellular to periplasm
   D-Fructose [extracellular space] <-> D-Fructose [periplasm]

509. D-fructose transport via PEP:Pyr PTS, periplasmatic
   D-Fructose [periplasm] + Phosphoenolpyruvate [cytosol] -> D-Fructose 1-phosphate [cytosol] + Pyruvate [cytosol]

510. L-Fucose 1-phosphate diffusion extracellular to periplasm
   L-Fucose 1-phosphate [extracellular space] <-> L-Fucose 1-phosphate [periplasm]

511. Fucose 1-phosphate transport via phosphate antiport, periplasmatic
   L-Fucose 1-phosphate [periplasm] + 2 phosphate [cytosol] <-> L-Fucose 1-phosphate [cytosol] + 2 phosphate [periplasm]

512. Fumarate diffusion extracellular to periplasm
   Fumarate [extracellular space] <-> Fumarate [periplasm]

513. Fumarate transport via proton symport (2 H), periplasmatic
   Fumarate [periplasm] + 2 H+ [periplasm] -> Fumarate [cytosol] + 2 H+ [cytosol]

514. Fumarate transport via diffusion, periplasmatic
   Fumarate [cytosol] <-> Fumarate [periplasm]

515. fumarate irreversible transport via symport, periplasmatic
   Fumarate [periplasm] + H+ [periplasm] -> Fumarate [cytosol] + H+ [cytosol]

516. fluvstatin-glucuronide diffusion extracellular to periplasm
   fluvstatin-glucuronide [extracellular space] <-> fluvstatin-glucuronide [periplasm]

517. Glucuronate transport in via proton symport fluvstatin-glucuronide, periplasmatic
   fluvstatin-glucuronide [periplasm] + H+ [periplasm] -> fluvstatin-glucuronide [cytosol] + H+ [cytosol]

518. des-isopropyl-dihydro-fluvastatin-tetranor-glucuronide diffusion extracellular to periplasm
   des-isopropyl-dihydro-fluvastatin-tetranor-glucuronide [extracellular space] <-> des-isopropyl-dihydro-fluvastatin-tetranor-glucuronide [periplasm]

519. Glucuronate transport in via proton symport des-isopropyl-dihydro-fluvastatin-tetranor-glucuronide, periplasmatic
   des-isopropyl-dihydro-fluvastatin-tetranor-glucuronide [periplasm] + H+ [periplasm] -> des-isopropyl-dihydro-fluvastatin-tetranor-glucuronide [cytosol] + H+ [cytosol]

520. beta-glucuronidase reaction product export des-isopropyl-dihydro-fluvastatin-tetranor, periplasmatic
   des-isopropyl-dihydro-fluvastatin-tetranor [cytosol] -> des-isopropyl-dihydro-fluvastatin-tetranor [periplasm]

521. des-isopropyl-dihydro-fluvastatin-tetranor diffusion extracellular to periplasm
   des-isopropyl-dihydro-fluvastatin-tetranor [extracellular space] <-> des-isopropyl-dihydro-fluvastatin-tetranor [periplasm]

522. beta-glucuronidase reaction product export fluvastatin, periplasmatic
   fluvastatin [cytosol] -> fluvastatin [periplasm]

523. fluvastatin diffusion extracellular to periplasm
   fluvastatin [extracellular space] <-> fluvastatin [periplasm]

524. D-Glucose 6-phosphate diffusion extracellular to periplasm
   D-Glucose 6-phosphate [extracellular space] <-> D-Glucose 6-phosphate [periplasm]

525. Glucose-6-phosphate transport via phosphate antiport, periplasmatic
   D-Glucose 6-phosphate [periplasm] + 2 phosphate [cytosol] -> D-Glucose 6-phosphate [cytosol] + 2 phosphate [periplasm]

526. D-Galactonate diffusion extracellular to periplasm
   D-Galactonate [extracellular space] <-> D-Galactonate [periplasm]

527. D-galactonate transport via proton symport, reversible, periplasmatic
   D-Galactonate [periplasm] + H+ [periplasm] <-> D-Galactonate [cytosol] + H+ [cytosol]

528. D-Galactarate diffusion extracellular to periplasm
   D-Galactarate [extracellular space] <-> D-Galactarate [periplasm]

529. galactarate transport in via proton symport, periplasmatic
   D-Galactarate [periplasm] + H+ [periplasm] <-> D-Galactarate [cytosol] + H+ [cytosol]

530. galactitol diffusion extracellular to periplasm
   galactitol [extracellular space] <-> galactitol [periplasm]

531. Galactitol transport via PEP:Pyr PTS, periplasmatic
   galactitol [periplasm] + Phosphoenolpyruvate [cytosol] -> Galactitol 1-phosphate [cytosol] + Pyruvate [cytosol]

532. D-Galactose diffusion extracellular to periplasm
   D-Galactose [extracellular space] <-> D-Galactose [periplasm]

533. D-galactose transport via ABC system, periplasmatic, EC 3.6.3.17
   ATP [cytosol] + D-Galactose [periplasm] + H2O [cytosol] -> ADP [cytosol] + D-Galactose [cytosol] + H+ [cytosol] + phosphate [cytosol]

534. Galactose Transport (Uniport), periplasmatic
   D-Galactose [periplasm] <-> D-Galactose [cytosol]

535. D-Galactose Transport via Proton Symport, periplasmatic
   D-Galactose [periplasm] + 2 H+ [periplasm] -> D-Galactose [cytosol] + 2 H+ [cytosol]

536. D-Glucosamine diffusion extracellular to periplasm
   D-Glucosamine [extracellular space] <-> D-Glucosamine [periplasm]

537. D-glucosamine transport via PEP:Pyr PTS, periplasmatic
   D-Glucosamine [periplasm] + Phosphoenolpyruvate [cytosol] -> D-Glucosamine 6-phosphate [cytosol] + Pyruvate [cytosol]

538. gamma-butyrobetaine transport, periplasmatic
   gamma-butyrobetaine [cytosol] -> gamma-butyrobetaine [periplasm]

539. Glycocholate diffusion extracellular to periplasm
   glycocholate [extracellular space] <-> glycocholate [periplasm]

540. glucuronide-conjugate of 3-methoxy-acetaminophen diffusion extracellular to periplasm
   glucuronide-conjugate of 3-methoxy-acetaminophen [extracellular space] <-> glucuronide-conjugate of 3-methoxy-acetaminophen [periplasm]

541. Glucuronate transport in via proton symport glucuronide-conjugate of 3-methoxy-acetaminophen, periplasmatic
   glucuronide-conjugate of 3-methoxy-acetaminophen [periplasm] + H+ [periplasm] -> glucuronide-conjugate of 3-methoxy-acetaminophen [cytosol] + H+ [cytosol]

542. D-gluconate diffusion extracellular to periplasm
   D-gluconate [extracellular space] <-> D-gluconate [periplasm]

543. D-gluconate transport via proton symport, reversible, periplasmatic
   D-gluconate [periplasm] + H+ [periplasm] <-> D-gluconate [cytosol] + H+ [cytosol]

544. D-glucarate(2-) diffusion extracellular to periplasm
   D-glucarate(2-) [extracellular space] <-> D-glucarate(2-) [periplasm]

545. glucarate transport in via proton symport, periplasmatic
   D-glucarate(2-) [periplasm] + H+ [periplasm] <-> D-glucarate(2-) [cytosol] + H+ [cytosol]

546. D-glucuronate diffusion extracellular to periplasm
   D-glucuronate [extracellular space] <-> D-glucuronate [periplasm]

547. glucuronate transport in via proton symport, periplasmatic
   D-glucuronate [periplasm] + H+ [periplasm] <-> D-glucuronate [cytosol] + H+ [cytosol]

548. D-glucose diffusion extracellular to periplasm
   D-glucose [extracellular space] <-> D-glucose [periplasm]

549. D-glucose transport via ABC system, periplasmatic, EC 3.6.3.17
   ATP [cytosol] + D-glucose [periplasm] + H2O [cytosol] -> ADP [cytosol] + D-glucose [cytosol] + H+ [cytosol] + phosphate [cytosol]

550. D-glucose transport via PEP:Pyr PTS, periplasmatic
   D-glucose [periplasm] + Phosphoenolpyruvate [cytosol] -> D-Glucose 6-phosphate [cytosol] + Pyruvate [cytosol]

551. L-glutamine diffusion extracellular to periplasm
   L-glutamine [extracellular space] <-> L-glutamine [periplasm]

552. L-glutamine transport via ABC system, periplasmatic, EC 3.6.3.21
   ATP [cytosol] + L-glutamine [periplasm] + H2O [cytosol] -> ADP [cytosol] + L-glutamine [cytosol] + H+ [cytosol] + phosphate [cytosol]

553. L-glutamine reversible transport via proton symport, periplasmatic
   L-glutamine [periplasm] + H+ [periplasm] <-> L-glutamine [cytosol] + H+ [cytosol]

554. Galantamine Glucuronide diffusion extracellular to periplasm
   Galantamine Glucuronide [extracellular space] <-> Galantamine Glucuronide [periplasm]

555. Glucuronate transport in via proton symport Galantamine Glucuronide, periplasmatic
   Galantamine Glucuronide [periplasm] + H+ [periplasm] -> Galantamine Glucuronide [cytosol] + H+ [cytosol]

556. beta-glucuronidase reaction product export Galantamine, periplasmatic
   Galantamine [cytosol] -> Galantamine [periplasm]

557. Galantamine diffusion extracellular to periplasm
   Galantamine [extracellular space] <-> Galantamine [periplasm]

558. L-glutamate diffusion extracellular to periplasm
   L-glutamate [extracellular space] <-> L-glutamate [periplasm]

559. L-glutamate transport via ABC system, periplasmatic, EC 3.6.3.21
   ATP [cytosol] + L-glutamate [periplasm] + H2O [cytosol] -> ADP [cytosol] + L-glutamate [cytosol] + H+ [cytosol] + phosphate [cytosol]

560. L-glutamate transport in via proton symport, periplasmatic
   L-glutamate [periplasm] + H+ [periplasm] -> L-glutamate [cytosol] + H+ [cytosol]

561. Major Facilitator (Mfs) Tcdb:2.A.18.6.3, periplasmatic
   L-glutamate [periplasm] + Sodium [periplasm] -> L-glutamate [cytosol] + Sodium [cytosol]

562. Glycyl-L-asparagine diffusion extracellular to periplasm
   Glycyl-L-asparagine [extracellular space] <-> Glycyl-L-asparagine [periplasm]

563. Glycyl-L-asparagine transport via ABC system, periplasmatic
   ATP [cytosol] + Glycyl-L-asparagine [periplasm] + H2O [cytosol] -> ADP [cytosol] + Glycyl-L-asparagine [cytosol] + H+ [cytosol] + phosphate [cytosol]

564. Glycyl-L-aspartate diffusion extracellular to periplasm
   Glycyl-L-aspartate [extracellular space] <-> Glycyl-L-aspartate [periplasm]

565. Glycyl-L-aspartate transport via ABC system, periplasmatic
   ATP [cytosol] + Glycyl-L-aspartate [periplasm] + H2O [cytosol] -> ADP [cytosol] + Glycyl-L-aspartate [cytosol] + H+ [cytosol] + phosphate [cytosol]

566. glycine betaine diffusion extracellular to periplasm
   glycine betaine [extracellular space] <-> glycine betaine [periplasm]

567. Glycine betaine transport via ABC system, periplasmatic
   ATP [cytosol] + glycine betaine [periplasm] + H2O [cytosol] -> ADP [cytosol] + glycine betaine [cytosol] + H+ [cytosol] + phosphate [cytosol]

568. Glycine betaine transport via proton symport, reversible, periplasmatic
   glycine betaine [periplasm] + H+ [periplasm] <-> glycine betaine [cytosol] + H+ [cytosol]

569. Glycerol 3-phosphate diffusion extracellular to periplasm
   Glycerol 3-phosphate [extracellular space] <-> Glycerol 3-phosphate [periplasm]

570. sn-Glycerol 3-phosphate transport via ABC system, periplasmatic, EC 3.6.3.20
   ATP [cytosol] + Glycerol 3-phosphate [periplasm] + H2O [cytosol] -> ADP [cytosol] + Glycerol 3-phosphate [cytosol] + H+ [cytosol] + phosphate [cytosol]

571. glycerol-3-phosphate transport in via proton symport irreversible, periplasmatic
   Glycerol 3-phosphate [periplasm] + H+ [periplasm] -> Glycerol 3-phosphate [cytosol] + H+ [cytosol]

572. Gly-Cys diffusion extracellular to periplasm
   Gly-Cys [extracellular space] <-> Gly-Cys [periplasm]

573. Gly-Cys ABC transporter, periplasmatic
   ATP [cytosol] + Gly-Cys [periplasm] + H2O [cytosol] -> ADP [cytosol] + Gly-Cys [cytosol] + H+ [cytosol] + phosphate [cytosol]

574. Glycerol diffusion extracellular to periplasm
   Glycerol [extracellular space] <-> Glycerol [periplasm]

575. Glycerol Transport via Channel, periplasmatic
   Glycerol [cytosol] <-> Glycerol [periplasm]

576. Glycyl-L-glutamine diffusion extracellular to periplasm
   Glycyl-L-glutamine [extracellular space] <-> Glycyl-L-glutamine [periplasm]

577. Glycyl-L-glutamine transport via ABC system, periplasmatic
   ATP [cytosol] + Glycyl-L-glutamine [periplasm] + H2O [cytosol] -> ADP [cytosol] + Glycyl-L-glutamine [cytosol] + H+ [cytosol] + phosphate [cytosol]

578. Glycyl-L-glutamate diffusion extracellular to periplasm
   Glycyl-L-glutamate [extracellular space] <-> Glycyl-L-glutamate [periplasm]

579. Glycyl-L-glutamate transport via ABC system, periplasmatic
   ATP [cytosol] + Glycyl-L-glutamate [periplasm] + H2O [cytosol] -> ADP [cytosol] + Glycyl-L-glutamate [cytosol] + H+ [cytosol] + phosphate [cytosol]

580. Glycylleucine diffusion extracellular to periplasm
   Glycylleucine [extracellular space] <-> Glycylleucine [periplasm]

581. Transport of Glycylleucine by the Apical Pept1 Amino Acid Transporters, periplasmatic
   Glycylleucine [periplasm] + H+ [periplasm] -> Glycylleucine [cytosol] + H+ [cytosol]

582. Glycyl-L-methionine diffusion extracellular to periplasm
   Glycyl-L-methionine [extracellular space] <-> Glycyl-L-methionine [periplasm]

583. Glycyl-L-methionine transport via ABC system, periplasmatic
   ATP [cytosol] + Glycyl-L-methionine [periplasm] + H2O [cytosol] -> ADP [cytosol] + Glycyl-L-methionine [cytosol] + H+ [cytosol] + phosphate [cytosol]

584. Glycylphenylalanine diffusion extracellular to periplasm
   Glycylphenylalanine [extracellular space] <-> Glycylphenylalanine [periplasm]

585. Glycyl-L-phenylalanine transport via ABC system, periplasmatic
   ATP [cytosol] + Glycylphenylalanine [periplasm] + H2O [cytosol] -> ADP [cytosol] + Glycylphenylalanine [cytosol] + H+ [cytosol] + phosphate [cytosol]

586. Glycylproline diffusion extracellular to periplasm
   Glycylproline [extracellular space] <-> Glycylproline [periplasm]

587. Glycyl-L-proline transport via ABC system, periplasmatic
   ATP [cytosol] + Glycylproline [periplasm] + H2O [cytosol] -> ADP [cytosol] + Glycylproline [cytosol] + H+ [cytosol] + phosphate [cytosol]

588. Glycyl-L-tyrosine diffusion extracellular to periplasm
   Glycyl-L-tyrosine [extracellular space] <-> Glycyl-L-tyrosine [periplasm]

589. Glycyl-L-tyrosine transport via ABC system, periplasmatic
   ATP [cytosol] + Glycyl-L-tyrosine [periplasm] + H2O [cytosol] -> ADP [cytosol] + Glycyl-L-tyrosine [cytosol] + H+ [cytosol] + phosphate [cytosol]

590. Glycine diffusion extracellular to periplasm
   Glycine [extracellular space] <-> Glycine [periplasm]

591. Glycine Reversible Transport via Proton Symport, periplasmatic
   Glycine [periplasm] + H+ [periplasm] <-> Glycine [cytosol] + H+ [cytosol]

592. Gemfibrozil 1-O-Beta-Glucuronide diffusion extracellular to periplasm
   Gemfibrozil 1-O-Beta-Glucuronide [extracellular space] <-> Gemfibrozil 1-O-Beta-Glucuronide [periplasm]

593. Glucuronate transport in via proton symport Gemfibrozil 1-O-Beta-Glucuronide, periplasmatic
   Gemfibrozil 1-O-Beta-Glucuronide [periplasm] + H+ [periplasm] -> Gemfibrozil 1-O-Beta-Glucuronide [cytosol] + H+ [cytosol]

594. M3 Glucuronide diffusion extracellular to periplasm
   M3 Glucuronide [extracellular space] <-> M3 Glucuronide [periplasm]

595. Glucuronate transport in via proton symport M3 Glucuronide, periplasmatic
   M3 Glucuronide [periplasm] + H+ [periplasm] -> M3 Glucuronide [cytosol] + H+ [cytosol]

596. beta-glucuronidase reaction product export Gemfibrozil M3 (Benzoic Acid Metabolite), periplasmatic
   Gemfibrozil M3 (Benzoic Acid Metabolite) [cytosol] -> Gemfibrozil M3 (Benzoic Acid Metabolite) [periplasm]

597. Gemfibrozil M3 (Benzoic Acid Metabolite) diffusion extracellular to periplasm
   Gemfibrozil M3 (Benzoic Acid Metabolite) [extracellular space] <-> Gemfibrozil M3 (Benzoic Acid Metabolite) [periplasm]

598. M2 Glucuronide diffusion extracellular to periplasm
   M2 Glucuronide [extracellular space] <-> M2 Glucuronide [periplasm]

599. Glucuronate transport in via proton symport M2 Glucuronide, periplasmatic
   M2 Glucuronide [periplasm] + H+ [periplasm] -> M2 Glucuronide [cytosol] + H+ [cytosol]

600. beta-glucuronidase reaction product export Gemfibrozil M2 (Benzyl Alcohol Metabolite), periplasmatic
   Gemfibrozil M2 (Benzyl Alcohol Metabolite) [cytosol] -> Gemfibrozil M2 (Benzyl Alcohol Metabolite) [periplasm]

601. Gemfibrozil M2 (Benzyl Alcohol Metabolite) diffusion extracellular to periplasm
   Gemfibrozil M2 (Benzyl Alcohol Metabolite) [extracellular space] <-> Gemfibrozil M2 (Benzyl Alcohol Metabolite) [periplasm]

602. M1 Glucuronide diffusion extracellular to periplasm
   M1 Glucuronide [extracellular space] <-> M1 Glucuronide [periplasm]

603. Glucuronate transport in via proton symport M1 Glucuronide, periplasmatic
   M1 Glucuronide [periplasm] + H+ [periplasm] -> M1 Glucuronide [cytosol] + H+ [cytosol]

604. beta-glucuronidase reaction product export Gemfibrozil M1 (4-Ring Hydroxylated Metabolite), periplasmatic
   Gemfibrozil M1 (4-Ring Hydroxylated Metabolite) [cytosol] -> Gemfibrozil M1 (4-Ring Hydroxylated Metabolite) [periplasm]

605. Gemfibrozil M1 (4-Ring Hydroxylated Metabolite) diffusion extracellular to periplasm
   Gemfibrozil M1 (4-Ring Hydroxylated Metabolite) [extracellular space] <-> Gemfibrozil M1 (4-Ring Hydroxylated Metabolite) [periplasm]

606. beta-glucuronidase reaction product export Gemfibrozil, periplasmatic
   Gemfibrozil [cytosol] -> Gemfibrozil [periplasm]

607. Gemfibrozil diffusion extracellular to periplasm
   Gemfibrozil [extracellular space] <-> Gemfibrozil [periplasm]

608. Guanosine diffusion extracellular to periplasm
   Guanosine [extracellular space] <-> Guanosine [periplasm]

609. Guanosine Transport in via Proton Symport Reversible, periplasmatic
   Guanosine [periplasm] + H+ [periplasm] <-> Guanosine [cytosol] + H+ [cytosol]

610. glucuronide-thiomethyl-acetaminophen conjugate diffusion extracellular to periplasm
   glucuronide-thiomethyl-acetaminophen conjugate [extracellular space] <-> glucuronide-thiomethyl-acetaminophen conjugate [periplasm]

611. Glucuronate transport in via proton symport glucuronide-thiomethyl-acetaminophen conjugate, periplasmatic
   glucuronide-thiomethyl-acetaminophen conjugate [periplasm] + H+ [periplasm] -> glucuronide-thiomethyl-acetaminophen conjugate [cytosol] + H+ [cytosol]

612. Water diffusion extracellular to periplasm
   H2O [extracellular space] <-> H2O [periplasm]

613. H2O Transport via Diffusion, periplasmatic
   H2O [periplasm] <-> H2O [cytosol]

614. hydrogen transport, periplasmatic
   Hydrogen [cytosol] <-> Hydrogen [periplasm]

615. Hydrogen diffusion extracellular to periplasm
   Hydrogen [extracellular space] <-> Hydrogen [periplasm]

616. Hexadecanoate (n-C16:0) diffusion extracellular to periplasm
   Hexadecanoate (n-C16:0) [extracellular space] <-> Hexadecanoate (n-C16:0) [periplasm]

617. Hexadecanoate transport via proton symport, periplasmatic
   H+ [periplasm] + Hexadecanoate (n-C16:0) [periplasm] -> H+ [cytosol] + Hexadecanoate (n-C16:0) [cytosol]

618. hexanesulfonate diffusion extracellular to periplasm
   hexanesulfonate [extracellular space] <-> hexanesulfonate [periplasm]

619. hexanesulfonate transport via ABC system, periplasmatic
   ATP [cytosol] + H2O [cytosol] + hexanesulfonate [periplasm] -> ADP [cytosol] + H+ [cytosol] + hexanesulfonate [cytosol] + phosphate [cytosol]

620. Mercury (Hg+2) ABC transporter, periplasmatic
   ATP [cytosol] + H2O [cytosol] + Hg2+ [cytosol] -> ADP [cytosol] + H+ [cytosol] + Hg2+ [periplasm] + phosphate [cytosol]

621. Hg2+ diffusion extracellular to periplasm
   Hg2+ [extracellular space] <-> Hg2+ [periplasm]

622. L-histidine diffusion extracellular to periplasm
   L-histidine [extracellular space] <-> L-histidine [periplasm]

623. Transport of L-Histidine by Y+ Transporter, periplasmatic
   L-histidine [cytosol] <-> L-histidine [periplasm]

624. L-histidine transport via ABC system, periplasmatic, EC 3.6.3.21
   ATP [cytosol] + H2O [cytosol] + L-histidine [periplasm] -> ADP [cytosol] + H+ [cytosol] + L-histidine [cytosol] + phosphate [cytosol]

625. L histidine transport in via proton symport, periplasmatic
   H+ [periplasm] + L-histidine [periplasm] -> H+ [cytosol] + L-histidine [cytosol]

626. Hesperetin 3,7-Diglucuronide diffusion extracellular to periplasm
   Hesperetin 3,7-Diglucuronide [extracellular space] <-> Hesperetin 3,7-Diglucuronide [periplasm]

627. Glucuronate transport in via proton symport Hesperetin 3 7-Diglucuronide, periplasmatic
   H+ [periplasm] + Hesperetin 3,7-Diglucuronide [periplasm] -> H+ [cytosol] + Hesperetin 3,7-Diglucuronide [cytosol]

628. Hesperetin 3-O-Glucuronide 7-Sulfate diffusion extracellular to periplasm
   Hesperetin 3-O-Glucuronide 7-Sulfate [extracellular space] <-> Hesperetin 3-O-Glucuronide 7-Sulfate [periplasm]

629. Glucuronate transport in via proton symport Hesperetin 3-O-Glucuronide 7-Sulfate, periplasmatic
   H+ [periplasm] + Hesperetin 3-O-Glucuronide 7-Sulfate [periplasm] -> H+ [cytosol] + Hesperetin 3-O-Glucuronide 7-Sulfate [cytosol]

630. Hesperetin 3-O-Glucuronide (Aglycone Of Hesperidin) diffusion extracellular to periplasm
   Hesperetin 3-O-Glucuronide (Aglycone Of Hesperidin) [extracellular space] <-> Hesperetin 3-O-Glucuronide (Aglycone Of Hesperidin) [periplasm]

631. Glucuronate transport in via proton symport Hesperetin 3-O-Glucuronide (Aglycone Of Hesperidin), periplasmatic
   H+ [periplasm] + Hesperetin 3-O-Glucuronide (Aglycone Of Hesperidin) [periplasm] -> H+ [cytosol] + Hesperetin 3-O-Glucuronide (Aglycone Of Hesperidin) [cytosol]

632. beta-glucuronidase reaction product export Hesperetin 3-O-Glucuronide (Aglycone Of Hesperidin), periplasmatic
   Hesperetin 3-O-Glucuronide (Aglycone Of Hesperidin) [cytosol] -> Hesperetin 3-O-Glucuronide (Aglycone Of Hesperidin) [periplasm]

633. beta-glucuronidase reaction product export Hesperetin 3-O-Sulfate, periplasmatic
   Hesperetin 3-O-Sulfate [cytosol] -> Hesperetin 3-O-Sulfate [periplasm]

634. Hesperetin 3-O-Sulfate diffusion extracellular to periplasm
   Hesperetin 3-O-Sulfate [extracellular space] <-> Hesperetin 3-O-Sulfate [periplasm]

635. Hesperetin 7-O-Glucuronide 3-Sulfate diffusion extracellular to periplasm
   Hesperetin 7-O-Glucuronide 3-Sulfate [extracellular space] <-> Hesperetin 7-O-Glucuronide 3-Sulfate [periplasm]

636. Glucuronate transport in via proton symport Hesperetin 7-O-Glucuronide 3-Sulfate, periplasmatic
   H+ [periplasm] + Hesperetin 7-O-Glucuronide 3-Sulfate [periplasm] -> H+ [cytosol] + Hesperetin 7-O-Glucuronide 3-Sulfate [cytosol]

637. Hesperetin 7-O-Glucuronide (Aglycone Of Hesperidin) diffusion extracellular to periplasm
   Hesperetin 7-O-Glucuronide (Aglycone Of Hesperidin) [extracellular space] <-> Hesperetin 7-O-Glucuronide (Aglycone Of Hesperidin) [periplasm]

638. Glucuronate transport in via proton symport Hesperetin 7-O-Glucuronide (Aglycone Of Hesperidin), periplasmatic
   H+ [periplasm] + Hesperetin 7-O-Glucuronide (Aglycone Of Hesperidin) [periplasm] -> H+ [cytosol] + Hesperetin 7-O-Glucuronide (Aglycone Of Hesperidin) [cytosol]

639. beta-glucuronidase reaction product export Hesperetin 7-O-Glucuronide (Aglycone Of Hesperidin), periplasmatic
   Hesperetin 7-O-Glucuronide (Aglycone Of Hesperidin) [cytosol] -> Hesperetin 7-O-Glucuronide (Aglycone Of Hesperidin) [periplasm]

640. beta-glucuronidase reaction product export Hesperetin 7-O-Sulfate, periplasmatic
   Hesperetin 7-O-Sulfate [cytosol] -> Hesperetin 7-O-Sulfate [periplasm]

641. Hesperetin 7-O-Sulfate diffusion extracellular to periplasm
   Hesperetin 7-O-Sulfate [extracellular space] <-> Hesperetin 7-O-Sulfate [periplasm]

642. beta-glucuronidase reaction product export Hesperetin, periplasmatic
   Hesperetin [cytosol] -> Hesperetin [periplasm]

643. Hesperetin diffusion extracellular to periplasm
   Hesperetin [extracellular space] <-> Hesperetin [periplasm]

644. Hypoxanthine diffusion extracellular to periplasm
   Hypoxanthine [extracellular space] <-> Hypoxanthine [periplasm]

645. Hypoxanthine transport irreversible, periplasmatic
   Hypoxanthine [periplasm] -> Hypoxanthine [cytosol]

646. proton diffusion extracellular to periplasm
   H+ [extracellular space] <-> H+ [periplasm]

647. ibuprofen acyl glucuronide diffusion extracellular to periplasm
   ibuprofen acyl glucuronide [extracellular space] <-> ibuprofen acyl glucuronide [periplasm]

648. Glucuronate transport in via proton symport ibuprofen acyl glucuronide, periplasmatic
   H+ [periplasm] + ibuprofen acyl glucuronide [periplasm] -> H+ [cytosol] + ibuprofen acyl glucuronide [cytosol]

649. beta-glucuronidase reaction product export ibuprofen-S, periplasmatic
   ibuprofen-S [cytosol] -> ibuprofen-S [periplasm]

650. ibuprofen-S diffusion extracellular to periplasm
   ibuprofen-S [extracellular space] <-> ibuprofen-S [periplasm]

651. L-Idonate diffusion extracellular to periplasm
   L-Idonate [extracellular space] <-> L-Idonate [periplasm]

652. L-idonate transport via proton symport, reversible, periplasmatic, EC 3.6.3
   H+ [periplasm] + L-Idonate [periplasm] <-> H+ [cytosol] + L-Idonate [cytosol]

653. L-isoleucine diffusion extracellular to periplasm
   L-isoleucine [extracellular space] <-> L-isoleucine [periplasm]

654. L-isoleucine transport via ABC system, periplasmatic
   ATP [cytosol] + H2O [cytosol] + L-isoleucine [periplasm] -> ADP [cytosol] + H+ [cytosol] + L-isoleucine [cytosol] + phosphate [cytosol]

655. L-isoleucine reversible transport via proton symport, periplasmatic
   H+ [periplasm] + L-isoleucine [periplasm] <-> H+ [cytosol] + L-isoleucine [cytosol]

656. Indomethacin Glucuronide diffusion extracellular to periplasm
   Indomethacin Glucuronide [extracellular space] <-> Indomethacin Glucuronide [periplasm]

657. Glucuronate transport in via proton symport Indomethacin Glucuronide, periplasmatic
   H+ [periplasm] + Indomethacin Glucuronide [periplasm] -> H+ [cytosol] + Indomethacin Glucuronide [cytosol]

658. beta-glucuronidase reaction product export Indomethacin, periplasmatic
   Indomethacin [cytosol] -> Indomethacin [periplasm]

659. Indomethacin diffusion extracellular to periplasm
   Indomethacin [extracellular space] <-> Indomethacin [periplasm]

660. indole-3-acetate diffusion extracellular to periplasm
   indole-3-acetate [extracellular space] <-> indole-3-acetate [periplasm]

661. Indole-3-acetate transport in via proton symport reversible, periplasmatic
   H+ [periplasm] + indole-3-acetate [periplasm] <-> H+ [cytosol] + indole-3-acetate [cytosol]

662. Indole diffusion extracellular to periplasm
   Indole [extracellular space] <-> Indole [periplasm]

663. Indole transport via proton symport, reversible, periplasmatic
   H+ [periplasm] + Indole [periplasm] <-> H+ [cytosol] + Indole [cytosol]

664. Inosine diffusion extracellular to periplasm
   Inosine [extracellular space] <-> Inosine [periplasm]

665. Inosine Transport in via Proton Symport, Reversible, periplasmatic
   H+ [periplasm] + Inosine [periplasm] <-> H+ [cytosol] + Inosine [cytosol]

666. Indanyl Glucuronide M1 diffusion extracellular to periplasm
   Indanyl Glucuronide M1 [extracellular space] <-> Indanyl Glucuronide M1 [periplasm]

667. Glucuronate transport in via proton symport Indanyl Glucuronide M1, periplasmatic
   H+ [periplasm] + Indanyl Glucuronide M1 [periplasm] -> H+ [cytosol] + Indanyl Glucuronide M1 [cytosol]

668. beta-glucuronidase reaction product export Indinavir, periplasmatic
   Indinavir [cytosol] -> Indinavir [periplasm]

669. Indinavir diffusion extracellular to periplasm
   Indinavir [extracellular space] <-> Indinavir [periplasm]

670. Isethionic acid diffusion extracellular to periplasm
   Isethionic acid [extracellular space] <-> Isethionic acid [periplasm]

671. isethionate transport via ABC system, periplasmatic
   ATP [cytosol] + H2O [cytosol] + Isethionic acid [periplasm] -> ADP [cytosol] + H+ [cytosol] + Isethionic acid [cytosol] + phosphate [cytosol]

672. Isoniazid diffusion extracellular to periplasm
   Isoniazid [extracellular space] <-> Isoniazid [periplasm]

673. Isoniazid permease, periplasmatic
   Isoniazid [periplasm] <-> Isoniazid [cytosol]

674. Isosorbide 5-Mononitrate 2-Beta-D-Glucuronide diffusion extracellular to periplasm
   Isosorbide 5-Mononitrate 2-Beta-D-Glucuronide [extracellular space] <-> Isosorbide 5-Mononitrate 2-Beta-D-Glucuronide [periplasm]

675. Glucuronate transport in via proton symport Isosorbide 5-Mononitrate 2-Beta-D-Glucuronide, periplasmatic
   H+ [periplasm] + Isosorbide 5-Mononitrate 2-Beta-D-Glucuronide [periplasm] -> H+ [cytosol] + Isosorbide 5-Mononitrate 2-Beta-D-Glucuronide [cytosol]

676. beta-glucuronidase reaction product export Isosorbide 5-Mononitrate, periplasmatic
   Isosorbide 5-Mononitrate [cytosol] -> Isosorbide 5-Mononitrate [periplasm]

677. Isosorbide 5-Mononitrate  diffusion extracellular to periplasm
   Isosorbide 5-Mononitrate [extracellular space] <-> Isosorbide 5-Mononitrate [periplasm]

678. Ketoprofen Glucuronide diffusion extracellular to periplasm
   Ketoprofen Glucuronide [extracellular space] <-> Ketoprofen Glucuronide [periplasm]

679. Glucuronate transport in via proton symport Ketoprofen Glucuronide, periplasmatic
   H+ [periplasm] + Ketoprofen Glucuronide [periplasm] -> H+ [cytosol] + Ketoprofen Glucuronide [cytosol]